Organism: Rattus norvegicus
Category: Metabolite Pathway / Metabolic
Propagated by homology from SMP0019572

Summary:
A triglyceride (TG, triacylglycerol, TAG, or triacylglyceride) is an ester derived from glycerol and three fatty acids. Triglycerides are the main constituents of body fat in humans and other animals, as well as vegetable fat. They are also present in the blood to enable the bidirectional transference of adipose fat and blood glucose from the liver, and are a major component of human skin oils. (Wikipedia) De novo biosynthesis of triglycerides is also known as the phosphatidic acid pathway, and it is mainly associated with the liver and adipose tissue. All membrane-localized enzymes are coloured dark green in the image. First, dihydroxyacetone phosphate (or glycerone phosphate) from glycolysis is used by the cytosolic enzyme glycerol-3-phosphate dehydrogenase [NAD(+)] to synthesize sn-glycerol 3-phosphate. Second, the mitochondrial outer membrane enzyme glycerol-3-phosphate acyltransferase esterifies an acyl-group to the sn-1 position of sn-glycerol 3-phosphate to form 1-acyl-sn-glycerol 3-phosphate (lysophosphatidic acid or LPA). The next three steps are localized to the endoplasmic reticulum membrane. The enzyme 1-acyl-sn-glycerol-3-phosphate acyltransferase converts LPA into phosphatidic acid (1,2-diacyl-sn-glycerol 3-phosphate) by esterifying an acyl-group to the sn-2 position of the glycerol backbone. Next, magnesium-dependent phosphatidate phosphatase catalyzes the conversion of phosphatidic acid into diacylglycerol. Last, the enzyme diacylglycerol O-acyltransferase synthesizes triacylglycerol from diacylglycerol and a fatty acyl-CoA.

Reactions among these elements:
1. Dihydroxyacetone phosphate + NADH => Glycerol 3-phosphate + NAD; catalysed by Glycerol-3-phosphate dehydrogenase [NAD(+)], cytoplasmic
2. Docosanoyl-CoA + Glycerol 3-phosphate => Coenzyme A + LysoPA(22:0/0:0); catalysed by Glycerol-3-phosphate acyltransferase (Gpat2)
3. LysoPA(22:0/0:0) + Eicosanoyl-CoA => Coenzyme A + PA(22:0/20:0); catalysed by 1-Acyl-sn-glycerol-3-phosphate acyltransferase
4. PA(22:0/20:0) + Water => DG(22:0/20:0/0:0) + Phosphate; catalysed by Phosphatidate phosphatase
5. DG(22:0/20:0/0:0) + Gondoyl-CoA => TG(22:0/20:0/20:1(11Z)) + Coenzyme A; catalysed by Diacylglycerol O-acyltransferase

Proteins:
Glycerol-3-phosphate dehydrogenase [NAD(+)], cytoplasmic (Gpd1, Q5I0F4)

Metabolites:
Coenzyme A; DG(22:0/20:0/0:0); Dihydroxyacetone phosphate; Docosanoyl-CoA; Eicosanoyl-CoA; Glycerol 3-phosphate; Gondoyl-CoA; Hydrogen Ion; LysoPA(22:0/0:0); NAD; NADH; PA(22:0/20:0); Phosphate; TG(22:0/20:0/20:1(11Z)); Water

References:
PMID 15057822, PMID 22673903

Pathway: De Novo Triacylglycerol Biosynthesis TG(22:0/20:0/20:1(11Z)) (SMP0169435, PW171104)